Pyrimidine synthesis in Clostridium jeddahtimonense CL 2
Subsystem of AGORA2 Clostridium jeddahtimonense CL 2, a genome-scale metabolic model of Clostridium jeddahtimonense CL 2, version 2.01. It holds 23 reactions and 19 genes.

- 2 ATP + L-glutamine + H2O + Bicarbonate → 2 ADP + Carbamoyl phosphate + L-glutamate + 2 H+ + phosphate in the cytosol. Carbamoyl-Phosphate Synthase (Glutamine-Hydrolysing) (EC 6.3.5.5), encoded by Clostridium_jeddahtimonense_CL_2.RAST.CDS.896 and Clostridium_jeddahtimonense_CL_2.RAST.CDS.897.
- L-aspartate + Carbamoyl phosphate → N-Carbamoyl-L-aspartate + H+ + phosphate in the cytosol. aspartate carbamoyltransferase (EC 2.1.3.2), encoded by Clostridium_jeddahtimonense_CL_2.RAST.CDS.890 or Clostridium_jeddahtimonense_CL_2.RAST.CDS.891.
- (S)-dihydroorotate + H2O ⇌ N-Carbamoyl-L-aspartate + H+ in the cytosol. Dihydroorotase (EC 3.5.2.3), encoded by Clostridium_jeddahtimonense_CL_2.RAST.CDS.892.
- ATP + L-glutamine + H2O + UTP → ADP + CTP + L-glutamate + 2 H+ + phosphate in the cytosol. CTP Synthase (Glutamine) (EC 6.3.4.2), encoded by Clostridium_jeddahtimonense_CL_2.RAST.CDS.544.
- (S)-dihydroorotate + Ubiquinone-8 → Orotate + Ubiquinol-8 in the cytosol. dihydoorotic acid dehydrogenase (quinone8) (EC 1.3.5.2), encoded by Clostridium_jeddahtimonense_CL_2.RAST.CDS.894 and Clostridium_jeddahtimonense_CL_2.RAST.CDS.895.
- Orotate + 5-Phospho-alpha-D-ribose 1-diphosphate → Orotidine 5-phosphate + Diphosphate in the cytosol. Orotidine-5-phosphate pyrophosphate phosphoribosyltransferase (EC 2.4.2.10), encoded by Clostridium_jeddahtimonense_CL_2.RAST.CDS.889.
- H+ + Orotidine 5-phosphate → CO2 + UMP in the cytosol. Orotidine-5-Phosphate Decarboxylase (EC 4.1.1.23), encoded by Clostridium_jeddahtimonense_CL_2.RAST.CDS.893.
- (S)-dihydroorotate + Menaquinone 8 → Menaquinol 8 + Orotate in the cytosol. dihydroorotic acid (menaquinone-8) (EC 1.3.5.2), encoded by Clostridium_jeddahtimonense_CL_2.RAST.CDS.895 and Clostridium_jeddahtimonense_CL_2.RAST.CDS.894.
- ATP + Uridine → ADP + H+ + UMP in the cytosol. Uridine Kinase (ATP:Uridine) (EC 2.7.1.213, 2.7.1.48), encoded by Clostridium_jeddahtimonense_CL_2.RAST.CDS.1539 or Clostridium_jeddahtimonense_CL_2.RAST.CDS.3441.
- Cytidine + dCTP → CMP + dCDP + H+ in the cytosol. cytidine kinase (dCTP:Cytidine) (EC 2.7.1.48), encoded by Clostridium_jeddahtimonense_CL_2.RAST.CDS.1539.
- Cytidine + dUTP → CMP + dUDP + H+ in the cytosol. cytidine kinase (dUTP:Cytidine) (EC 2.7.1.48), encoded by Clostridium_jeddahtimonense_CL_2.RAST.CDS.1539.
- Cytidine + dATP → CMP + dADP + H+ in the cytosol. cytidine kinase (dATP:Cytidine) (EC 2.7.1.48), encoded by Clostridium_jeddahtimonense_CL_2.RAST.CDS.1539.
- Cytidine + dGTP → CMP + dGDP + H+ in the cytosol. cytidine kinase (dGTP:Cytidine) (EC 2.7.1.48), encoded by Clostridium_jeddahtimonense_CL_2.RAST.CDS.1539.
- Cytidine + dTTP → CMP + dTDP + H+ in the cytosol. cytidine kinase (dTTP:Cytidine) (EC 2.7.1.48), encoded by Clostridium_jeddahtimonense_CL_2.RAST.CDS.1539.
- GTP + Uridine → GDP + H+ + UMP in the cytosol. uridine kinase (GTP:Uridine) (EC 2.7.1.48), encoded by Clostridium_jeddahtimonense_CL_2.RAST.CDS.1539 or Clostridium_jeddahtimonense_CL_2.RAST.CDS.3441.
- ITP(3-) + Uridine → H+ + IDP(3-) + UMP in the cytosol. uridine kinase (ITP:Uridine) (EC 2.7.1.48), encoded by Clostridium_jeddahtimonense_CL_2.RAST.CDS.1539 or Clostridium_jeddahtimonense_CL_2.RAST.CDS.3441.
- Uridine + UTP → H+ + UDP + UMP in the cytosol. uridine kinase (UTP:Uridine) (EC 2.7.1.48), encoded by Clostridium_jeddahtimonense_CL_2.RAST.CDS.1539.
- dCTP + Uridine → dCDP + H+ + UMP in the cytosol. uridine kinase (dCTP:Uridine) (EC 2.7.1.48), encoded by Clostridium_jeddahtimonense_CL_2.RAST.CDS.1539.
- dUTP + Uridine → dUDP + H+ + UMP in the cytosol. uridine kinase (dUTP:Uridine) (EC 2.7.1.48), encoded by Clostridium_jeddahtimonense_CL_2.RAST.CDS.1539.
- dATP + Uridine → dADP + H+ + UMP in the cytosol. uridine kinase (dATP:Uridine) (EC 2.7.1.48), encoded by Clostridium_jeddahtimonense_CL_2.RAST.CDS.1539.
- dGTP + Uridine → dGDP + H+ + UMP in the cytosol. uridine kinase (dGTP:Uridine) (EC 2.7.1.48), encoded by Clostridium_jeddahtimonense_CL_2.RAST.CDS.1539.
- dTTP + Uridine → dTDP + H+ + UMP in the cytosol. uridine kinase (dTTP:Uridine) (EC 2.7.1.48), encoded by Clostridium_jeddahtimonense_CL_2.RAST.CDS.1539.
- alpha-D-Ribose 5-phosphate + uracil ⇌ H2O + Pseudouridine 5-phosphate in the cytosol. yUMP synthetase (EC 4.2.1.70), encoded by ((Clostridium_jeddahtimonense_CL_2.RAST.CDS.2118 or Clostridium_jeddahtimonense_CL_2.RAST.CDS.356) and Clostridium_jeddahtimonense_CL_2.RAST.CDS.2036) or (unknown gene and Clostridium_jeddahtimonense_CL_2.RAST.CDS.2057 and Clostridium_jeddahtimonense_CL_2.RAST.CDS.2656 and unknown gene and Clostridium_jeddahtimonense_CL_2.RAST.CDS.491 and Clostridium_jeddahtimonense_CL_2.RAST.CDS.2343).